1950698.0 (lanl/friendlyNets): Lysine degradation
Organism: Bacteroidales bacterium UBA6428
4 reactions and 4 genes.
The model file names no subsystems; reactions are grouped by the subsystem or pathway that their identifiers have in BiGG, VMH, KEGG or MetaCyc, so a group may be only a fragment of its pathway.

- L-Lysine ⇌ L-beta-Lysine in the cytosol. L-Lysine 2,3-aminomutase (EC 5.4.3.2), encoded by MDA3821928.1.
- Acetoacetate + Butyryl-CoA ⇌ Butyrate + Acetoacetyl-CoA in the cytosol. Butanoyl-CoA:acetoacetate CoA-transferase (EC 2.8.3.9), encoded by MDA3821766.1 or MDA3821767.1.
- H2O + NAD + Saccharopine ⇌ NADH + L-Glutamate + H+ + 2-Aminoadipate 6-semialdehyde in the cytosol. N6-(L-1,3-Dicarboxypropyl)-L-lysine:NAD+ oxidoreductase (EC 1.5.1.9), encoded by MDA3821561.1.
- 2-Oxo-6-aminocaproate → delta1-Piperideine-2-carboxylate + H2O + H+ in the cytosol. 6-Amino-2-oxohexanoate cyclation, no gene assigned.